EMBL GEMs Campylobacter upsaliensis DSM 5365: Valine, leucine, and isoleucine metabolism
Organism: Campylobacter upsaliensis DSM 5365
8 reactions and 2 genes.
The model file names no subsystems; reactions are grouped by the subsystem or pathway that their identifiers have in BiGG, VMH, KEGG or MetaCyc, so a group may be only a fragment of its pathway.

reaction | equation | compartment | EC | gene rule | PMID
2-aceto-2-hydroxybutanoate synthase | 2-Oxobutanoate + H+ + Pyruvate -> (S)-2-Aceto-2-hydroxybutanoate + CO2 | cytosol | 2.2.1.6 | - | -
Ketol-acid reductoisomerase (2-Acetolactate) | (S)-2-Aceto-2-hydroxybutanoate + H+ + NADPH <-> (R)-2,3-Dihydroxy-3-methylpentanoate + NADP+ | cytosol | 1.1.1.86 | WP_027303999.1 | -
Dihydroxy-acid dehydratase (2,3-dihydroxy-3-methylpentanoate) | (R)-2,3-Dihydroxy-3-methylpentanoate -> (S)-3-Methyl-2-oxopentanoate + H2O | cytosol | 4.2.1.9 | - | -
Isoleucine transaminase | 2-Oxoglutarate + L-Isoleucine <-> (S)-3-Methyl-2-oxopentanoate + L-Glutamate | cytosol | 2.6.1.42 | WP_027304463.1 | -
Leucine transaminase | 2-Oxoglutarate + L-Leucine <-> 4-Methyl-2-oxopentanoate + L-Glutamate | cytosol | 2.6.1.67 | - | -
Leucine transaminase (irreversible) | 4-Methyl-2-oxopentanoate + L-Glutamate -> 2-Oxoglutarate + L-Leucine | cytosol | 2.6.1.67 | WP_027304463.1 | -
Valine transaminase | 2-Oxoglutarate + L-Valine <-> 3-Methyl-2-oxobutanoate + L-Glutamate | cytosol | 2.6.1.6 | WP_027304463.1 | -
Ketol-acid reductoisomerase (2,3-dihydroxy-3-methylbutanoate) | (R)-2,3-Dihydroxy-3-methylbutanoate + NADP+ <-> (S)-2-Acetolactate + H+ + NADPH | cytosol | 1.1.1.86 | WP_027303999.1 | -

Genes: WP_027304463.1, WP_027303999.1